A KEGG organism pathway
Organism: Hydrogenophaga pseudoflava (Prokaryotes > Bacteria > Betaproteobacteria > Hydrogenophaga)
The steps and any description are KEGG's general ones. This genome's genes are matched to them by orthology.

Reaction sequence 1:
(1) Acetyl-[acyl-carrier protein] + Malonyl-[acyl-carrier protein] => Acetoacetyl-[acp]. Acetyl-[acyl-carrier protein] + Malonyl-[acyl-carrier protein] <=> Acetoacetyl-[acp] + CO2 + Acyl-carrier protein (R04355, EC 2.3.1.179, 2.3.1.41). Catalysed by 3-oxoacyl-[acyl-carrier-protein] synthase I: fabF1 (HPF_16200), fabF2 (HPF_16265); 3-oxoacyl-[acyl-carrier-protein] synthase II: fabF3 (HPF_16315), fabF4 (HPF_18695).
(2) Acetoacetyl-[acp] => (3R)-3-Hydroxybutanoyl-[acyl-carrier protein]. (3R)-3-Hydroxybutanoyl-[acyl-carrier protein] + NADP+ <=> Acetoacetyl-[acp] + NADPH + H+ (R04533, EC 1.1.1.100). Catalysed by 3-oxoacyl-[acyl-carrier protein] reductase: fabG1 (HPF_00360), fabG7 (HPF_10745), fabG9 (HPF_13275), fabG10 (HPF_16250), fabG11 (HPF_18705), fabG12 (HPF_19095).
(3) (3R)-3-Hydroxybutanoyl-[acyl-carrier protein] => But-2-enoyl-[acyl-carrier protein]. (3R)-3-Hydroxybutanoyl-[acyl-carrier protein] <=> But-2-enoyl-[acyl-carrier protein] + H2O (R04428, EC 4.2.1.59). Catalysed by 3-hydroxyacyl-[acyl-carrier-protein] dehydratase: fabZ (HPF_10425), HPF_16300.
(4) But-2-enoyl-[acyl-carrier protein] => Butyryl-[acp]. Butyryl-[acp] + NAD+ <=> But-2-enoyl-[acyl-carrier protein] + NADH + H+ (R04429, EC 1.3.1.9). Catalysed by enoyl-[acyl-carrier protein] reductase I: fabI (HPF_11105). Alternatively: Butyryl-[acp] + NADP+ <=> But-2-enoyl-[acyl-carrier protein] + NADPH + H+ (R04430, EC 1.3.1.10). Catalysed by enoyl-[acyl-carrier protein] reductase I: fabI.
(5) Butyryl-[acp] + Malonyl-[acyl-carrier protein] => 3-Oxohexanoyl-[acp]. Butyryl-[acp] + Malonyl-[acyl-carrier protein] <=> 3-Oxohexanoyl-[acp] + CO2 + Acyl-carrier protein (R04952, EC 2.3.1.179, 2.3.1.41). Catalysed by 3-oxoacyl-[acyl-carrier-protein] synthase I: fabF1, fabF2; 3-oxoacyl-[acyl-carrier-protein] synthase II: fabF3, fabF4.
(6) 3-Oxohexanoyl-[acp] => (3R)-3-Hydroxyhexanoyl-[acyl-carrier protein]. (3R)-3-Hydroxyhexanoyl-[acyl-carrier protein] + NADP+ <=> 3-Oxohexanoyl-[acp] + NADPH + H+ (R04953, EC 1.1.1.100). Catalysed by 3-oxoacyl-[acyl-carrier protein] reductase: fabG1, fabG7, fabG9, fabG10, fabG11, fabG12.
(7) (3R)-3-Hydroxyhexanoyl-[acyl-carrier protein] => trans-Hex-2-enoyl-[acp]. (3R)-3-Hydroxyhexanoyl-[acyl-carrier protein] <=> trans-Hex-2-enoyl-[acp] + H2O (R04954, EC 4.2.1.59). Catalysed by 3-hydroxyacyl-[acyl-carrier-protein] dehydratase: fabZ, HPF_16300.
(8) trans-Hex-2-enoyl-[acp] => Hexanoyl-[acp]. Hexanoyl-[acp] + NAD+ <=> trans-Hex-2-enoyl-[acp] + NADH + H+ (R04955, EC 1.3.1.9). Catalysed by enoyl-[acyl-carrier protein] reductase I: fabI. Alternatively: Hexanoyl-[acp] + NADP+ <=> trans-Hex-2-enoyl-[acp] + NADPH + H+ (R04956, EC 1.3.1.10). Catalysed by enoyl-[acyl-carrier protein] reductase I: fabI.
(9) Hexanoyl-[acp] + Malonyl-[acyl-carrier protein] => 3-Oxooctanoyl-[acp]. Hexanoyl-[acp] + Malonyl-[acyl-carrier protein] <=> 3-Oxooctanoyl-[acp] + CO2 + Acyl-carrier protein (R04957, EC 2.3.1.179, 2.3.1.41). Catalysed by 3-oxoacyl-[acyl-carrier-protein] synthase I: fabF1, fabF2; 3-oxoacyl-[acyl-carrier-protein] synthase II: fabF3, fabF4.
(10) 3-Oxooctanoyl-[acp] => (3R)-3-Hydroxyoctanoyl-[acyl-carrier protein]. (3R)-3-Hydroxyoctanoyl-[acyl-carrier protein] + NADP+ <=> 3-Oxooctanoyl-[acp] + NADPH + H+ (R04536, EC 1.1.1.100). Catalysed by 3-oxoacyl-[acyl-carrier protein] reductase: fabG1, fabG7, fabG9, fabG10, fabG11, fabG12.
(11) (3R)-3-Hydroxyoctanoyl-[acyl-carrier protein] => trans-Oct-2-enoyl-[acp]. (3R)-3-Hydroxyoctanoyl-[acyl-carrier protein] <=> trans-Oct-2-enoyl-[acp] + H2O (R04537, EC 4.2.1.59). Catalysed by 3-hydroxyacyl-[acyl-carrier-protein] dehydratase: fabZ, HPF_16300.
(12) trans-Oct-2-enoyl-[acp] => Octanoyl-[acp]. Octanoyl-[acp] + NAD+ <=> trans-Oct-2-enoyl-[acp] + NADH + H+ (R04958, EC 1.3.1.9). Catalysed by enoyl-[acyl-carrier protein] reductase I: fabI. Alternatively: Octanoyl-[acp] + NADP+ <=> trans-Oct-2-enoyl-[acp] + NADPH + H+ (R04959, EC 1.3.1.10). Catalysed by enoyl-[acyl-carrier protein] reductase I: fabI.
(13) Octanoyl-[acp] + Malonyl-[acyl-carrier protein] => 3-Oxodecanoyl-[acp]. Octanoyl-[acp] + Malonyl-[acyl-carrier protein] <=> 3-Oxodecanoyl-[acp] + CO2 + Acyl-carrier protein (R04960, EC 2.3.1.179, 2.3.1.41). Catalysed by 3-oxoacyl-[acyl-carrier-protein] synthase I: fabF1, fabF2; 3-oxoacyl-[acyl-carrier-protein] synthase II: fabF3, fabF4.
(14) 3-Oxodecanoyl-[acp] => (3R)-3-Hydroxydecanoyl-[acyl-carrier protein]. (3R)-3-Hydroxydecanoyl-[acyl-carrier protein] + NADP+ <=> 3-Oxodecanoyl-[acp] + NADPH (R04534, EC 1.1.1.100). Catalysed by 3-oxoacyl-[acyl-carrier protein] reductase: fabG1, fabG7, fabG9, fabG10, fabG11, fabG12.
(15) (3R)-3-Hydroxydecanoyl-[acyl-carrier protein] => trans-Dec-2-enoyl-[acp]. (3R)-3-Hydroxydecanoyl-[acyl-carrier protein] <=> trans-Dec-2-enoyl-[acp] + H2O (R04535, EC 4.2.1.59). Catalysed by 3-hydroxyacyl-[acyl-carrier-protein] dehydratase: fabZ, HPF_16300.
(16) trans-Dec-2-enoyl-[acp] => Decanoyl-[acp]. Decanoyl-[acp] + NAD+ <=> trans-Dec-2-enoyl-[acp] + NADH + H+ (R04961, EC 1.3.1.9). Catalysed by enoyl-[acyl-carrier protein] reductase I: fabI. Alternatively: Decanoyl-[acp] + NADP+ <=> trans-Dec-2-enoyl-[acp] + NADPH + H+ (R04962, EC 1.3.1.10). Catalysed by enoyl-[acyl-carrier protein] reductase I: fabI.
(17) Decanoyl-[acp] + Malonyl-[acyl-carrier protein] => 3-Oxododecanoyl-[acp]. Decanoyl-[acp] + Malonyl-[acyl-carrier protein] <=> 3-Oxododecanoyl-[acp] + CO2 + Acyl-carrier protein (R04963, EC 2.3.1.179, 2.3.1.41). Catalysed by 3-oxoacyl-[acyl-carrier-protein] synthase I: fabF1, fabF2; 3-oxoacyl-[acyl-carrier-protein] synthase II: fabF3, fabF4.
(18) 3-Oxododecanoyl-[acp] => (3R)-3-Hydroxydodecanoyl-[acyl-carrier protein]. (3R)-3-Hydroxydodecanoyl-[acyl-carrier protein] + NADP+ <=> 3-Oxododecanoyl-[acp] + NADPH + H+ (R04964, EC 1.1.1.100). Catalysed by 3-oxoacyl-[acyl-carrier protein] reductase: fabG1, fabG7, fabG9, fabG10, fabG11, fabG12.
(19) (3R)-3-Hydroxydodecanoyl-[acyl-carrier protein] => trans-Dodec-2-enoyl-[acp]. (3R)-3-Hydroxydodecanoyl-[acyl-carrier protein] <=> trans-Dodec-2-enoyl-[acp] + H2O (R04965, EC 4.2.1.59). Catalysed by 3-hydroxyacyl-[acyl-carrier-protein] dehydratase: fabZ, HPF_16300.
(20) trans-Dodec-2-enoyl-[acp] => Dodecanoyl-[acyl-carrier protein]. Dodecanoyl-[acyl-carrier protein] + NAD+ <=> trans-Dodec-2-enoyl-[acp] + NADH + H+ (R04724, EC 1.3.1.9). Catalysed by enoyl-[acyl-carrier protein] reductase I: fabI. Alternatively: Dodecanoyl-[acyl-carrier protein] + NADP+ <=> trans-Dodec-2-enoyl-[acp] + NADPH + H+ (R04725, EC 1.3.1.10). Catalysed by enoyl-[acyl-carrier protein] reductase I: fabI.
(21) Dodecanoyl-[acyl-carrier protein] + Malonyl-[acyl-carrier protein] => 3-Oxotetradecanoyl-[acp]. Dodecanoyl-[acyl-carrier protein] + Malonyl-[acyl-carrier protein] <=> 3-Oxotetradecanoyl-[acp] + CO2 + Acyl-carrier protein (R04726, EC 2.3.1.179, 2.3.1.41). Catalysed by 3-oxoacyl-[acyl-carrier-protein] synthase I: fabF1, fabF2; 3-oxoacyl-[acyl-carrier-protein] synthase II: fabF3, fabF4.
(22) 3-Oxotetradecanoyl-[acp] => (3R)-3-Hydroxytetradecanoyl-[acyl-carrier protein]. (3R)-3-Hydroxytetradecanoyl-[acyl-carrier protein] + NADP+ <=> 3-Oxotetradecanoyl-[acp] + NADPH + H+ (R04566, EC 1.1.1.100). Catalysed by 3-oxoacyl-[acyl-carrier protein] reductase: fabG1, fabG7, fabG9, fabG10, fabG11, fabG12.
(23) (3R)-3-Hydroxytetradecanoyl-[acyl-carrier protein] => trans-Tetradec-2-enoyl-[acp]. (3R)-3-Hydroxytetradecanoyl-[acyl-carrier protein] <=> trans-Tetradec-2-enoyl-[acp] + H2O (R04568, EC 4.2.1.59). Catalysed by 3-hydroxyacyl-[acyl-carrier-protein] dehydratase: fabZ, HPF_16300.
(24) trans-Tetradec-2-enoyl-[acp] => Tetradecanoyl-[acp]. Tetradecanoyl-[acp] + NAD+ <=> trans-Tetradec-2-enoyl-[acp] + NADH + H+ (R04966, EC 1.3.1.9). Catalysed by enoyl-[acyl-carrier protein] reductase I: fabI. Alternatively: Tetradecanoyl-[acp] + NADP+ <=> trans-Tetradec-2-enoyl-[acp] + NADPH + H+ (R04967, EC 1.3.1.10). Catalysed by enoyl-[acyl-carrier protein] reductase I: fabI.
(25) Tetradecanoyl-[acp] + Malonyl-[acyl-carrier protein] => 3-Oxohexadecanoyl-[acp]. Tetradecanoyl-[acp] + Malonyl-[acyl-carrier protein] <=> 3-Oxohexadecanoyl-[acp] + CO2 + Acyl-carrier protein (R04968, EC 2.3.1.179, 2.3.1.41). Catalysed by 3-oxoacyl-[acyl-carrier-protein] synthase I: fabF1, fabF2; 3-oxoacyl-[acyl-carrier-protein] synthase II: fabF3, fabF4.
(26) 3-Oxohexadecanoyl-[acp] => (3R)-3-Hydroxypalmitoyl-[acyl-carrier protein]. (3R)-3-Hydroxypalmitoyl-[acyl-carrier protein] + NADP+ <=> 3-Oxohexadecanoyl-[acp] + NADPH + H+ (R04543, EC 1.1.1.100). Catalysed by 3-oxoacyl-[acyl-carrier protein] reductase: fabG1, fabG7, fabG9, fabG10, fabG11, fabG12.
(27) (3R)-3-Hydroxypalmitoyl-[acyl-carrier protein] => trans-Hexadec-2-enoyl-[acp]. (3R)-3-Hydroxypalmitoyl-[acyl-carrier protein] <=> trans-Hexadec-2-enoyl-[acp] + H2O (R04544, EC 4.2.1.59). Catalysed by 3-hydroxyacyl-[acyl-carrier-protein] dehydratase: fabZ, HPF_16300.
(28) trans-Hexadec-2-enoyl-[acp] => Hexadecanoyl-[acp]. Hexadecanoyl-[acp] + NAD+ <=> trans-Hexadec-2-enoyl-[acp] + NADH + H+ (R04969, EC 1.3.1.9). Catalysed by enoyl-[acyl-carrier protein] reductase I: fabI. Alternatively: Hexadecanoyl-[acp] + NADP+ <=> trans-Hexadec-2-enoyl-[acp] + NADPH + H+ (R04970, EC 1.3.1.10). Catalysed by enoyl-[acyl-carrier protein] reductase I: fabI.

Reaction sequence 2:
(1) Palmitoyl-CoA => trans-Hexadec-2-enoyl-CoA. Palmitoyl-CoA + FAD <=> trans-Hexadec-2-enoyl-CoA + FADH2 (R01279, EC 1.3.8.7, 1.3.8.8). Catalysed by acyl-CoA dehydrogenase: mmgC2 (HPF_03630), mmgC6 (HPF_12660), acrC2 (HPF_12680), mmgC9 (HPF_12735), acdA3 (HPF_12740), HPF_12765, bbsG1 (HPF_12830), mmgC10 (HPF_12890), HPF_12940, HPF_12980, acrC4 (HPF_13565), bbsG2 (HPF_22460); long-chain-acyl-CoA dehydrogenase: mmgC5 (HPF_10760), mmgC8 (HPF_12710).
(2) trans-Hexadec-2-enoyl-CoA <=> (S)-3-Hydroxyhexadecanoyl-CoA. (S)-3-Hydroxyhexadecanoyl-CoA <=> trans-Hexadec-2-enoyl-CoA + H2O (R04738, EC 4.2.1.17). Catalysed by enoyl-CoA hydratase: echA2 (HPF_04285), echA3 (HPF_08100); 3-hydroxyacyl-CoA dehydrogenase / enoyl-CoA hydratase / 3-hydroxybutyryl-CoA epimerase: fadJ1 (HPF_10750), fadJ2 (HPF_12720).
(3) (S)-3-Hydroxyhexadecanoyl-CoA <=> 3-Oxopalmitoyl-CoA. (S)-3-Hydroxyhexadecanoyl-CoA + NAD+ <=> 3-Oxopalmitoyl-CoA + NADH + H+ (R04737, EC 1.1.1.35). Catalysed by 3-hydroxyacyl-CoA dehydrogenase / enoyl-CoA hydratase / 3-hydroxybutyryl-CoA epimerase: fadJ1, fadJ2; 3-hydroxyacyl-CoA dehydrogenase: fadN (HPF_03500), fadB1 (HPF_06060), fadB2 (HPF_09145).
(4) 3-Oxopalmitoyl-CoA <=> Tetradecanoyl-CoA + Acetyl-CoA. Tetradecanoyl-CoA + Acetyl-CoA <=> CoA + 3-Oxopalmitoyl-CoA (R03991, EC 2.3.1.16). Catalysed by acetyl-CoA acyltransferase: fadA2 (HPF_06065), fadA1 (HPF_03505).
(5) Tetradecanoyl-CoA => trans-Tetradec-2-enoyl-CoA. Tetradecanoyl-CoA + FAD <=> trans-Tetradec-2-enoyl-CoA + FADH2 (R03990, EC 1.3.8.7, 1.3.8.8). Catalysed by acyl-CoA dehydrogenase: mmgC2, mmgC6, acrC2, mmgC9, acdA3, HPF_12765, bbsG1, mmgC10, HPF_12940, HPF_12980, acrC4, bbsG2; long-chain-acyl-CoA dehydrogenase: mmgC5, mmgC8.
(6) trans-Tetradec-2-enoyl-CoA <=> (S)-3-Hydroxytetradecanoyl-CoA. (S)-3-Hydroxytetradecanoyl-CoA <=> trans-Tetradec-2-enoyl-CoA + H2O (R04740, EC 4.2.1.17). Catalysed by enoyl-CoA hydratase: echA2, echA3; 3-hydroxyacyl-CoA dehydrogenase / enoyl-CoA hydratase / 3-hydroxybutyryl-CoA epimerase: fadJ1, fadJ2.
(7) (S)-3-Hydroxytetradecanoyl-CoA <=> 3-Oxotetradecanoyl-CoA. (S)-3-Hydroxytetradecanoyl-CoA + NAD+ <=> 3-Oxotetradecanoyl-CoA + NADH (R04739, EC 1.1.1.35). Catalysed by 3-hydroxyacyl-CoA dehydrogenase / enoyl-CoA hydratase / 3-hydroxybutyryl-CoA epimerase: fadJ1, fadJ2; 3-hydroxyacyl-CoA dehydrogenase: fadN, fadB1, fadB2.
(8) 3-Oxotetradecanoyl-CoA <=> Lauroyl-CoA + Acetyl-CoA. Lauroyl-CoA + Acetyl-CoA <=> CoA + 3-Oxotetradecanoyl-CoA (R03858, EC 2.3.1.16). Catalysed by acetyl-CoA acyltransferase: fadA2, fadA1.
(9) Lauroyl-CoA => 2-trans-Dodecenoyl-CoA. Lauroyl-CoA + FAD <=> 2-trans-Dodecenoyl-CoA + FADH2 (R03857, EC 1.3.8.7, 1.3.8.8). Catalysed by acyl-CoA dehydrogenase: mmgC2, mmgC6, acrC2, mmgC9, acdA3, HPF_12765, bbsG1, mmgC10, HPF_12940, HPF_12980, acrC4, bbsG2; long-chain-acyl-CoA dehydrogenase: mmgC5, mmgC8.
(10) 2-trans-Dodecenoyl-CoA <=> (S)-3-Hydroxydodecanoyl-CoA. (S)-3-Hydroxydodecanoyl-CoA <=> 2-trans-Dodecenoyl-CoA + H2O (R04170, EC 4.2.1.17). Catalysed by enoyl-CoA hydratase: echA2, echA3; 3-hydroxyacyl-CoA dehydrogenase / enoyl-CoA hydratase / 3-hydroxybutyryl-CoA epimerase: fadJ1, fadJ2.
(11) (S)-3-Hydroxydodecanoyl-CoA <=> 3-Oxododecanoyl-CoA. (S)-3-Hydroxydodecanoyl-CoA + NAD+ <=> 3-Oxododecanoyl-CoA + NADH + H+ (R04741, EC 1.1.1.35). Catalysed by 3-hydroxyacyl-CoA dehydrogenase / enoyl-CoA hydratase / 3-hydroxybutyryl-CoA epimerase: fadJ1, fadJ2; 3-hydroxyacyl-CoA dehydrogenase: fadN, fadB1, fadB2.
(12) 3-Oxododecanoyl-CoA <=> Decanoyl-CoA + Acetyl-CoA. Decanoyl-CoA + Acetyl-CoA <=> CoA + 3-Oxododecanoyl-CoA (R04742, EC 2.3.1.16). Catalysed by acetyl-CoA acyltransferase: fadA2, fadA1.
(13) Decanoyl-CoA => trans-Dec-2-enoyl-CoA. Decanoyl-CoA + FAD <=> trans-Dec-2-enoyl-CoA + FADH2 (R04754, EC 1.3.8.7, 1.3.8.8). Catalysed by acyl-CoA dehydrogenase: mmgC2, mmgC6, acrC2, mmgC9, acdA3, HPF_12765, bbsG1, mmgC10, HPF_12940, HPF_12980, acrC4, bbsG2; long-chain-acyl-CoA dehydrogenase: mmgC5, mmgC8.
(14) trans-Dec-2-enoyl-CoA <=> (S)-Hydroxydecanoyl-CoA. (S)-Hydroxydecanoyl-CoA <=> trans-Dec-2-enoyl-CoA + H2O (R04744, EC 4.2.1.17). Catalysed by enoyl-CoA hydratase: echA2, echA3; 3-hydroxyacyl-CoA dehydrogenase / enoyl-CoA hydratase / 3-hydroxybutyryl-CoA epimerase: fadJ1, fadJ2.
(15) (S)-Hydroxydecanoyl-CoA <=> 3-Oxodecanoyl-CoA. (S)-Hydroxydecanoyl-CoA + NAD+ <=> 3-Oxodecanoyl-CoA + NADH + H+ (R04743, EC 1.1.1.35). Catalysed by 3-hydroxyacyl-CoA dehydrogenase: fadN, fadB1, fadB2.
(16) 3-Oxodecanoyl-CoA <=> Octanoyl-CoA + Acetyl-CoA. Octanoyl-CoA + Acetyl-CoA <=> CoA + 3-Oxodecanoyl-CoA (R03778, EC 2.3.1.16). Catalysed by acetyl-CoA acyltransferase: fadA2, fadA1.
(17) Octanoyl-CoA => trans-Oct-2-enoyl-CoA. Octanoyl-CoA + FAD <=> trans-Oct-2-enoyl-CoA + FADH2 (R03777, EC 1.3.8.7, 1.3.8.8). Catalysed by acyl-CoA dehydrogenase: mmgC2, mmgC6, acrC2, mmgC9, acdA3, HPF_12765, bbsG1, mmgC10, HPF_12940, HPF_12980, acrC4, bbsG2; long-chain-acyl-CoA dehydrogenase: mmgC5, mmgC8.
(18) trans-Oct-2-enoyl-CoA <=> (S)-3-Hydroxyoctanoyl-CoA. (S)-3-Hydroxyoctanoyl-CoA <=> trans-Oct-2-enoyl-CoA + H2O (R04746, EC 4.2.1.17). Catalysed by enoyl-CoA hydratase: echA2, echA3; 3-hydroxyacyl-CoA dehydrogenase / enoyl-CoA hydratase / 3-hydroxybutyryl-CoA epimerase: fadJ1, fadJ2.
(19) (S)-3-Hydroxyoctanoyl-CoA <=> 3-Oxooctanoyl-CoA. (S)-3-Hydroxyoctanoyl-CoA + NAD+ <=> 3-Oxooctanoyl-CoA + NADH + H+ (R04745, EC 1.1.1.35). Catalysed by 3-hydroxyacyl-CoA dehydrogenase / enoyl-CoA hydratase / 3-hydroxybutyryl-CoA epimerase: fadJ1, fadJ2; 3-hydroxyacyl-CoA dehydrogenase: fadN, fadB1, fadB2.
(20) 3-Oxooctanoyl-CoA <=> Hexanoyl-CoA + Acetyl-CoA. Hexanoyl-CoA + Acetyl-CoA <=> CoA + 3-Oxooctanoyl-CoA (R04747, EC 2.3.1.16). Catalysed by acetyl-CoA acyltransferase: fadA2, fadA1.
(21) Hexanoyl-CoA => trans-Hex-2-enoyl-CoA. Hexanoyl-CoA + FAD <=> trans-Hex-2-enoyl-CoA + FADH2 (R04751, EC 1.3.8.1, 1.3.8.7, 1.3.8.8). Catalysed by butyryl-CoA dehydrogenase: acdA8 (HPF_21120); acyl-CoA dehydrogenase: mmgC2, mmgC6, acrC2, mmgC9, acdA3, HPF_12765, bbsG1, mmgC10, HPF_12940, HPF_12980, acrC4, bbsG2; long-chain-acyl-CoA dehydrogenase: mmgC5, mmgC8.
(22) trans-Hex-2-enoyl-CoA <=> (S)-Hydroxyhexanoyl-CoA. (S)-Hydroxyhexanoyl-CoA <=> trans-Hex-2-enoyl-CoA + H2O (R04749, EC 4.2.1.17). Catalysed by enoyl-CoA hydratase: echA2, echA3; 3-hydroxyacyl-CoA dehydrogenase / enoyl-CoA hydratase / 3-hydroxybutyryl-CoA epimerase: fadJ1, fadJ2.
(23) (S)-Hydroxyhexanoyl-CoA <=> 3-Oxohexanoyl-CoA. (S)-Hydroxyhexanoyl-CoA + NAD+ <=> 3-Oxohexanoyl-CoA + NADH + H+ (R04748, EC 1.1.1.35). Catalysed by 3-hydroxyacyl-CoA dehydrogenase / enoyl-CoA hydratase / 3-hydroxybutyryl-CoA epimerase: fadJ1, fadJ2; 3-hydroxyacyl-CoA dehydrogenase: fadN, fadB1, fadB2.
(24) 3-Oxohexanoyl-CoA <=> Butanoyl-CoA + Acetyl-CoA. Acetyl-CoA + Butanoyl-CoA <=> CoA + 3-Oxohexanoyl-CoA (R01177, EC 2.3.1.16, 2.3.1.9). Catalysed by acetyl-CoA C-acetyltransferase: fadA2, thlA1 (HPF_07965), bktB (HPF_08475), fadA3 (HPF_10755), fadA4 (HPF_12715), phbA2 (HPF_14785), thlA2 (HPF_21130); acetyl-CoA acyltransferase: fadA2, fadA1.
(25) Butanoyl-CoA <=> Crotonoyl-CoA. Butanoyl-CoA + FAD <=> FADH2 + Crotonoyl-CoA (R01175, EC 1.3.8.1, 1.3.8.7). Catalysed by butyryl-CoA dehydrogenase: acdA8; acyl-CoA dehydrogenase: mmgC2, mmgC6, acrC2, mmgC9, acdA3, HPF_12765, bbsG1, mmgC10, HPF_12940, HPF_12980, acrC4, bbsG2.
(26) Crotonoyl-CoA <=> (S)-3-Hydroxybutanoyl-CoA. (S)-3-Hydroxybutanoyl-CoA <=> Crotonoyl-CoA + H2O (R03026, EC 4.2.1.17). Catalysed by enoyl-CoA hydratase: echA2, echA3; 3-hydroxyacyl-CoA dehydrogenase / enoyl-CoA hydratase / 3-hydroxybutyryl-CoA epimerase: fadJ1, fadJ2.
(27) (S)-3-Hydroxybutanoyl-CoA <=> Acetoacetyl-CoA. (S)-3-Hydroxybutanoyl-CoA + NAD+ <=> Acetoacetyl-CoA + NADH + H+ (R01975, EC 1.1.1.35). Catalysed by 3-hydroxyacyl-CoA dehydrogenase / enoyl-CoA hydratase / 3-hydroxybutyryl-CoA epimerase: fadJ1, fadJ2; 3-hydroxyacyl-CoA dehydrogenase: fadN, fadB1, fadB2.
(28) Acetoacetyl-CoA <=> Acetyl-CoA. 2 Acetyl-CoA <=> CoA + Acetoacetyl-CoA (R00238, EC 2.3.1.16, 2.3.1.9). Catalysed by acetyl-CoA C-acetyltransferase: fadA2, thlA1, bktB, fadA3, fadA4, phbA2, thlA2; acetyl-CoA acyltransferase: fadA2, fadA1.

Reaction sequence 3 (genes listed for only part of it):
(1) Acetyl-CoA => Malonyl-CoA. ATP + Acetyl-CoA + HCO3- <=> ADP + Orthophosphate + Malonyl-CoA (R00742, EC 6.4.1.2). Catalysed by acetyl-CoA carboxylase, biotin carboxylase subunit: accC (HPF_04165); acetyl-CoA carboxylase carboxyl transferase subunit alpha: accA7 (HPF_16045); acetyl-CoA carboxylase carboxyl transferase subunit beta: accD2 (HPF_18615); acetyl-CoA carboxylase biotin carboxyl carrier protein: accB (HPF_04160); acetyl-CoA/propionyl-CoA/long-chain acyl-CoA carboxylase, biotin carboxylase, biotin carboxyl carrier protein: accA5 (HPF_13085).
(2) Malonyl-CoA => Malonyl-[acyl-carrier protein]. Malonyl-CoA + Acyl-carrier protein <=> CoA + Malonyl-[acyl-carrier protein] (R01626, EC 2.3.1.39). Catalysed by [acyl-carrier-protein] S-malonyltransferase: fabD (HPF_18710).
(3) From the substrate of step 1: Acetyl-CoA => Acetyl-[acyl-carrier protein]. Reaction R01624. No gene is listed for this step.
(4) Acetyl-[acyl-carrier protein] + Malonyl-[acyl-carrier protein] => Acetoacetyl-[acp]. Reaction R04355 (fabF1, fabF2, fabF3, fabF4), as in step 1 of reaction sequence 1.
Alternative to steps 3-4: Acetyl-CoA + Malonyl-[acyl-carrier protein] => Acetoacetyl-[acp]. Acetyl-CoA + Malonyl-[acyl-carrier protein] <=> Acetoacetyl-[acp] + CoA + CO2 (R10707, EC 2.3.1.180). Catalysed by 3-oxoacyl-[acyl-carrier-protein] synthase III: fabH1 (HPF_18715).

Further reactions:
Hexadecanoic acid => Palmitoyl-CoA. ATP + Hexadecanoic acid + CoA <=> AMP + Palmitoyl-CoA + Diphosphate (R01280, EC 6.2.1.3). Catalysed by long-chain-fatty-acid---CoA ligase: HPF_03155, HPF_03805, HPF_05370, HPF_12780, HPF_12995, HPF_13055, HPF_13320, lcfB6 (HPF_19235), fadD1 (HPF_20915), fadD2 (HPF_21245), fadD3 (HPF_21985).
Hexadecanoyl-[acp] => 3-Oxostearoyl-[acp]. Hexadecanoyl-[acp] + Malonyl-[acyl-carrier protein] <=> 3-Oxostearoyl-[acp] + Acyl-carrier protein + CO2 (R07762, EC 2.3.1.179, 2.3.1.41). Catalysed by 3-oxoacyl-[acyl-carrier-protein] synthase I: fabF1, fabF2; 3-oxoacyl-[acyl-carrier-protein] synthase II: fabF3, fabF4.
3-Oxostearoyl-[acp] => (3R)-3-Hydroxyoctadecanoyl-[acyl-carrier protein]. 3-Oxostearoyl-[acp] + NADPH + H+ <=> (3R)-3-Hydroxyoctadecanoyl-[acyl-carrier protein] + NADP+ (R07763, EC 1.1.1.100). Catalysed by 3-oxoacyl-[acyl-carrier protein] reductase: fabG1, fabG7, fabG9, fabG10, fabG11, fabG12.
(3R)-3-Hydroxyoctadecanoyl-[acyl-carrier protein] => (2E)-Octadecenoyl-[acp]. (3R)-3-Hydroxyoctadecanoyl-[acyl-carrier protein] <=> (2E)-Octadecenoyl-[acp] + H2O (R07764, EC 2.3.1.-, 4.2.1.-). Catalysed by 3-hydroxyacyl-[acyl-carrier-protein] dehydratase: fabZ, HPF_16300.
(2E)-Octadecenoyl-[acp] => Octadecanoyl-[acyl-carrier protein]. (2E)-Octadecenoyl-[acp] + NADH + H+ <=> Octadecanoyl-[acyl-carrier protein] + NAD+ (R07765, EC 1.3.1.9). Catalysed by enoyl-[acyl-carrier protein] reductase I: fabI.
Links Stearoyl-CoA and Oleoyl-CoA. Stearoyl-CoA + 2 Ferrocytochrome b5 + Oxygen + 2 H+ <=> Oleoyl-CoA + 2 Ferricytochrome b5 + 2 H2O (R02222, EC 1.14.19.1). Catalysed by stearoyl-CoA desaturase (Delta-9 desaturase): HPF_19010.

This pathway is Fatty acid metabolism - Hydrogenophaga pseudoflava.
KEGG pathway hpse01212
Class: Pathway map

Modules complete in this genome:
beta-Oxidation, acyl-CoA synthesis (M00086)
Fatty acid biosynthesis, initiation (M00082)
Fatty acid biosynthesis, elongation (M00083)
beta-Oxidation (M00087)
